One subsystem of DP (cumbof/muODE), a genome-scale metabolic model of an organism or community that the file does not name: 45 reactions and 6 genes.

1. 2,5-dioxopentanoate:NADP+ 5-oxidoreductase, EC 1.2.1.26
   H2O + NADP + 2,5-Dioxopentanoate ⇌ 2 H+ + NADPH + 2-Oxoglutarate  (cytosol)
   Genes: DS996351_1_265 or DS996359_1_158

2. Ethanol:NAD+ oxidoreductase, EC 1.1.1.1
   NAD + Ethanol ⇌ H+ + NADH + Acetaldehyde  (cytosol)
   Genes: DS996351_1_265 or DS996356_1_89

3. Acetaldehyde:NAD+ oxidoreductase, EC 1.2.1.3
   H2O + NAD + Acetaldehyde → 2 H+ + NADH + Acetate  (cytosol)
   Genes: DS996351_1_265 or DS996359_1_158

4. Acetate:CoA ligase (AMP-forming), EC 6.2.1.1
   ATP + CoA + Acetate → PPi + H+ + AMP + Acetyl-CoA  (cytosol)
   Genes: DS996354_1_40 or DS996356_1_43

5. ATP:acetate adenylyltransferase, EC 6.2.1.1
   ATP + Acetate → PPi + Acetyl adenylate  (cytosol)
   Genes: DS996354_1_40 or DS996356_1_43

6. acetyl adenylate:CoA acetyltransferase, EC 6.2.1.1
   CoA + Acetyl adenylate → H+ + AMP + Acetyl-CoA  (cytosol)
   Genes: DS996354_1_40 or DS996356_1_43

7. 3-aminopropanal:NAD+ oxidoreductase, EC 1.2.1.3
   2 H+ + NADH + beta-Alanine ⇌ H2O + NAD + 3-Aminopropanal  (cytosol)
   Genes: DS996351_1_265 or DS996359_1_158

8. Glycerol:NAD+ oxidoreductase, EC 1.1.1.21
   NAD + Glycerol ⇌ H+ + NADH + D-Glyceraldehyde  (cytosol)
   Genes: DS996351_1_265 or DS996356_1_89 or DS996359_1_473

9. D-Glyceraldehyde:NAD+ oxidoreductase, EC 1.2.1.3
   H2O + NAD + D-Glyceraldehyde → 2 H+ + NADH + Glycerate  (cytosol)
   Genes: DS996351_1_265 or DS996359_1_158

10. 4-Aminobutyraldehyde:NAD+ oxidoreductase, EC 1.2.1.3
   H2O + NADP + 4-Aminobutanal → 2 H+ + NADPH + GABA  (cytosol)
   Genes: DS996351_1_265 or DS996359_1_158

11. Retinol:NAD+ oxidoreductase, EC 1.1.1.1
   NAD + Retinol ⇌ H+ + NADH + Retinal  (cytosol)
   Genes: DS996351_1_265 or DS996356_1_89

12. (R)-Mevalonate:NAD+ oxidoreductase, EC 1.1.1.1
   NADH + Mevaldate → NAD + Mevalonic acid  (cytosol)
   Genes: DS996351_1_265 or DS996356_1_89

13. Propane-1,3-diol:NAD+ 1-oxidoreductase, EC 1.1.1.1
   H+ + NADH + Propanal ⇌ NAD + Optal  (cytosol)
   Genes: DS996351_1_265 or DS996356_1_89

14. 4-aminobutanal:NAD+ 1-oxidoreductase, EC 1.2.1.3
   H2O + NAD + 4-Aminobutanal → 2 H+ + NADH + GABA  (cytosol)
   Genes: DS996351_1_265 or DS996359_1_158

15. Phenylethylalcohol:NAD+ oxidoreductase, EC 1.1.1.1
   NAD + 2-phenylethanol ⇌ H+ + NADH + alpha-Tolualdehyde  (cytosol)
   Genes: DS996351_1_265 or DS996356_1_89

16. Indole-3-acetaldehyde:NAD+ oxidoreductase, EC 1.2.1.3
   H2O + NAD + Indoleacetaldehyde ⇌ 2 H+ + NADH + Indoleacetate  (cytosol)
   Genes: DS996351_1_265 or DS996359_1_158

17. 2-Propyn-1-al:NAD+ oxidoreductase, EC 1.2.1.3
   H2O + NAD + 2-Propyn-1-al ⇌ 2 H+ + NADH + Propynoate  (cytosol)
   Genes: DS996351_1_265 or DS996359_1_158

18. D-Glucuronolactone:NAD+ oxidoreductase, EC 1.2.1.3
   2 H2O + NAD + Glucurone → 3 H+ + NADH + D-Glucarate  (cytosol)
   Genes: DS996351_1_265 or DS996359_1_158

19. 4-Trimethylammoniobutanal:NAD+ 1-oxidoreductase, EC 1.2.1.3
   H2O + NAD + 4-Trimethylammoniobutanal ⇌ 2 H+ + NADH + gamma-butyrobetaine  (cytosol)
   Genes: DS996351_1_265 or DS996359_1_158

20. 3,4-Dihydroxyphenylacetaldehyde:NAD+ oxidoreductase, EC 1.2.1.3
   H2O + NAD + Protocatechuatealdehyde ⇌ 2 H+ + NADH + Homoprotocatechuate  (cytosol)
   Genes: DS996351_1_265 or DS996359_1_158

21. (S)-Methylmalonate semialdehyde:NAD+ oxidoreductase, EC 1.2.1.3
   H2O + NAD + 3-Oxo-2-methylpropanoate ⇌ 2 H+ + NADH + Methylmalonate  (cytosol)
   Genes: DS996351_1_265 or DS996359_1_158

22. Imidazole acetaldehyde:NAD+ oxidoreductase, EC 1.2.1.3
   H2O + NAD + Imidazole acetaldehyde ⇌ 2 H+ + NADH + 4-Imidazoleacetate  (cytosol)
   Genes: DS996351_1_265 or DS996359_1_158

23. 4-Hydroxyphenylethanol:NAD+ oxidoreductase, EC 1.1.1.1
   NAD + Tyrosol ⇌ H+ + NADH + 4-Hydroxyphenylacetaldehyde  (cytosol)
   Genes: DS996351_1_265 or DS996356_1_89

24. rxn03282, EC 1.1.1.1
   NAD + 5beta-Cholestane-3alpha,7alpha,26-triol ⇌ H+ + NADH + 3alpha,7alpha-Dihydroxy-5beta-cholestan-26-al  (cytosol)
   Genes: DS996351_1_265 or DS996356_1_89

25. 3alpha,7alpha-Dihydroxy-5beta-cholestan-26-al:NAD+ oxidoreductase, EC 1.2.1.3
   H2O + NAD + 3alpha,7alpha-Dihydroxy-5beta-cholestan-26-al ⇌ 2 H+ + NADH + 3alpha,7alpha-Dihydroxy-5beta-cholestanate  (cytosol)
   Genes: DS996351_1_265 or DS996359_1_158

26. 3,4-Dihydroxyphenylethyleneglycol:NAD+ oxidoreductase, EC 1.1.1.1
   NAD + 3,4-Dihydroxyphenylethyleneglycol ⇌ H+ + NADH + 3,4-Dihydroxymandelaldehyde  (cytosol)
   Genes: DS996351_1_265 or DS996356_1_89

27. 3,4-Dihydroxymandelaldehyde:NAD+ oxidoreductase, EC 1.2.1.3
   H2O + NAD + 3,4-Dihydroxymandelaldehyde ⇌ 2 H+ + NADH + Dihydroxymandelic acid  (cytosol)
   Genes: DS996351_1_265 or DS996359_1_158

28. 3-Methoxy-4-hydroxyphenylglycolaldehyde:NAD+ oxidoreductase, EC 1.2.1.3
   H2O + NAD + 3-Methoxy-4-hydroxyphenylglycolaldehyde ⇌ 2 H+ + NADH + Vanillylmandelic acid  (cytosol)
   Genes: DS996351_1_265 or DS996359_1_158

29. 5-Hydroxyindoleacetaldehyde:NAD+ oxidoreductase, EC 1.2.1.3
   H2O + NAD + 5-Hydroxyindoleacetaldehyde ⇌ 2 H+ + NADH + 5-Hydroxyindoleacetate  (cytosol)
   Genes: DS996351_1_265 or DS996359_1_158

30. N4-Acetylaminobutanal:NAD+ oxidoreductase, EC 1.2.1.3
   H2O + NAD + N4-Acetylaminobutanal ⇌ 2 H+ + NADH + 4-Acetamidobutanoate  (cytosol)
   Genes: DS996351_1_265 or DS996359_1_158

31. Chloroacetaldehyde:NAD+ oxidoreductase, EC 1.2.1.3
   H2O + NAD + 2-Chloroethanal ⇌ 2 H+ + NADH + Chloroacetic acid  (cytosol)
   Genes: DS996351_1_265

32. 3-Methylbutanol:NAD(P) oxidoreductase, EC 1.1.1.1
   NAD + Isoamyl alcohol ⇌ H+ + NADH + 3-Methylbutanal  (cytosol)
   Genes: DS996351_1_265 or DS996356_1_89

33. Aldehyde:NAD+ oxidoreductase, EC 1.2.1.3
   H2O + NAD + Perillaldehyde ⇌ 2 H+ + NADH + Perillic acid  (cytosol)
   Genes: DS996351_1_265 or DS996359_1_158

34. 1-hydroxymethylnaphthalene:NAD+ oxidoreductase, EC 1.1.1.1
   NAD + 1-Naphthalenemethanol ⇌ H+ + NADH + 1-Naphthaldehyde  (cytosol)
   Genes: DS996351_1_265 or DS996356_1_89

35. (2-naphthyl)methanol:NAD+ oxidoreductase, EC 1.1.1.1
   NAD + (2-Naphthyl)methanol ⇌ H+ + NADH + 2-Naphthaldehyde  (cytosol)
   Genes: DS996351_1_265 or DS996356_1_89

36. Trichloroethanol:NAD+ oxidoreductase, EC 1.1.1.1
   H+ + NADH + Chloral hydrate → H2O + NAD + Trichloroethanol  (cytosol)
   Genes: DS996351_1_265 or DS996356_1_89

37. 1-octanal dehydrogenase (NAD+), EC 1.2.1.3
   H2O + NAD + octanal ⇌ 2 H+ + NADH + octanoate  (cytosol)
   Genes: DS996351_1_265 or DS996359_1_158

38. fatty aldehyde dehydrogenase, EC 1.2.1.3
   H2O + NAD + 1-Octanal ⇌ 2 H+ + NADH + octanoate  (cytosol)
   Genes: DS996351_1_265 or DS996359_1_158

39. alcophosphamide:NAD+ oxidoreductase, EC 1.1.1.1
   H+ + NADH + Aldophosphamide ⇌ NAD + Alcophosphamide  (cytosol)
   Genes: DS996351_1_265 or DS996356_1_89

40. 2-phenyl-1,3-propanediol monocarbamate:NAD+ oxidoreductase, EC 1.1.1.1
   NAD + 2-Phenyl-1,3-propanediol monocarbamate ⇌ H+ + NADH + 3-Carbamoyl-2-phenylpropionaldehyde  (cytosol)
   Genes: DS996351_1_265 or DS996356_1_89

41. 4-hydroxy-5-phenyltetrahydro-1,3-oxazin-2-one:NAD+ oxidoreductase, EC 1.1.1.1
   NAD + 4-Hydroxy-5-phenyltetrahydro-1,3-oxazin-2-one ⇌ H+ + NADH + 5-Phenyl-1,3-oxazinane-2,4-dione  (cytosol)
   Genes: DS996351_1_265 or DS996356_1_89

42. trans-3-Chloro-2-propene-1-ol:NAD+ oxidoreductase, EC 1.1.1.1
   NAD + trans-3-Chloro-2-propene-1-ol ⇌ H+ + NADH + 3-Chloroallyl aldehyde  (cytosol)
   Genes: DS996351_1_265 or DS996356_1_89

43. cis-3-Chloro-2-propene-1-ol:NAD+ oxidoreductase, EC 1.1.1.1
   NAD + cis-3-Chloro-2-propene-1-ol ⇌ H+ + NADH + cis-3-Chloroallyl aldehyde  (cytosol)
   Genes: DS996351_1_265 or DS996356_1_89

44. 3-Butyn-1-al:NAD+ oxidoreductase, EC 1.2.1.3
   H2O + NAD + 3-Butyn-1-al ⇌ 2 H+ + NADH + 3-Butynoate  (cytosol)
   Genes: DS996351_1_265 or DS996359_1_158

45. ALDEHYDE DEHYDROGENASE, EC 1.2.1.3
   H2O + NAD + 2-Oxopropanal → 2 H+ + Pyruvate + NADH  (cytosol)
   Genes: DS996351_1_265 or DS996359_1_158

Subsystem: ethanol degradation II